Nucleotide salvage pathway in Propionibacterium jensenii DSM 20535
Subsystem of AGORA 1.03 Propionibacterium jensenii DSM 20535, a genome-scale metabolic model of Propionibacterium jensenii DSM 20535. It holds 4 reactions and 5 genes.

- Adenine + 5-Phospho-alpha-D-ribose 1-diphosphate -> AMP + Diphosphate in the cytosol. Adenine Phosphoribosyltransferase (EC 2.4.2.7, 2.4.2.8), encoded by g.207245.CDS.88.
- Guanine + 5-Phospho-alpha-D-ribose 1-diphosphate -> GMP + Diphosphate in the cytosol. Guanine Phosphoribosyltransferase (EC 2.4.2.22, 2.4.2.7, 2.4.2.8), encoded by g.207245.CDS.364 or g.207245.CDS.1632.
- Hypoxanthine + 5-Phospho-alpha-D-ribose 1-diphosphate -> IMP + Diphosphate in the cytosol. Hypoxanthine Phosphoribosyltransferase (Hypoxanthine) (EC 2.4.2.8), encoded by g.207245.CDS.364.
- 5-Phospho-alpha-D-ribose 1-diphosphate + uracil -> Diphosphate + UMP in the cytosol. uracil phosphoribosyltransferase (EC 2.4.2.9), encoded by (g.207245.CDS.381 or g.207245.CDS.1023) and g.207245.CDS.1023.

Genes: g.207245.CDS.88, g.207245.CDS.364, g.207245.CDS.1632, g.207245.CDS.381, g.207245.CDS.1023